Phenylalanine, tyrosine and tryptophan biosynthesis in Fibrobacter succinogenes subsp. succinogenes S85
Subsystem of KBase model GCF_000146505.1, a genome-scale metabolic model of Fibrobacter succinogenes subsp. succinogenes S85. It holds 19 reactions and 14 genes.
The model file names no subsystems; reactions are grouped by the subsystem or pathway that their identifiers have in BiGG, VMH, KEGG or MetaCyc, so a group may be only a fragment of its pathway.

reaction | equation | compartment | EC | gene rule | PMID
ATP:shikimate 3-phosphotransferase | ATP + Shikimate <-> ADP + H+ + 3-phosphoshikimate | cytosol | 2.7.1.71 | FSU_RS13245 | -
Phosphoenolpyruvate:3-phosphoshikimate 5-O-(1-carboxyvinyl)-transferase | Phosphoenolpyruvate + 3-phosphoshikimate <-> Phosphate + 5-O--1-Carboxyvinyl-3-phosphoshikimate | cytosol | 2.5.1.19 | FSU_RS10040 | -
5-O-(1-Carboxyvinyl)-3-phosphoshikimate phosphate-lyase (chorismate-forming) | 5-O--1-Carboxyvinyl-3-phosphoshikimate -> Phosphate + Chorismate | cytosol | 4.2.3.5 | FSU_RS09355 | -
Chorismate pyruvate-lyase (amino-accepting) | L-Glutamine + Chorismate -> Pyruvate + L-Glutamate + H+ + Anthranilate | cytosol | 4.1.3.27 | FSU_RS02580 and FSU_RS02585 | -
N-(5-Phospho-D-ribosyl)anthranilate:pyrophosphate phosphoribosyl-transferase | Anthranilate + PRPP -> PPi + H+ + N-5-phosphoribosyl-anthranilate | cytosol | 2.4.2.18 | FSU_RS02585 | -
N-(5-Phospho-beta-D-ribosyl)anthranilate ketol-isomerase | N-5-phosphoribosyl-anthranilate <-> 1-(2-carboxyphenylamino)-1-deoxyribulose 5-phosphate | cytosol | 5.3.1.24 | FSU_RS02775 | -
1-(2-Carboxyphenylamino)-1-deoxy-D-ribulose-5-phosphate carboxy-lyase(cyclizing) | H+ + 1-(2-carboxyphenylamino)-1-deoxyribulose 5-phosphate -> H2O + CO2 + Indoleglycerol phosphate | cytosol | 4.1.1.48 | FSU_RS02775 | -
(1S,2R)-1-C-(indol-3-yl)glycerol 3-phosphate D-glyceraldehyde-3-phosphate-lyase | Indoleglycerol phosphate <-> Glyceraldehyde3-phosphate + indol | cytosol | 4.1.2.8, 4.2.1.20 | FSU_RS02795 and FSU_RS02790 | -
L-serine hydro-lyase (adding indole; L-tryptophan-forming) | L-Serine + indol -> H2O + L-Tryptophan | cytosol | 4.2.1.122, 4.2.1.20 | FSU_RS02795 and FSU_RS02790 | -
chorismate pyruvate-lyase (amino-accepting; anthranilate-forming) | NH3 + Chorismate -> H2O + Pyruvate + H+ + Anthranilate | cytosol | 4.1.3.27 | FSU_RS02580 and FSU_RS02585 | -
Chorismate pyruvatemutase | Chorismate -> Prephenate | cytosol | 5.4.99.5 | - | -
Prephenate:NAD+ oxidoreductase(decarboxylating) | NAD + Prephenate -> NADH + CO2 + p-hydroxyphenylpyruvate | cytosol | 1.3.1.12 | FSU_RS14850 | -
Prephenate:NADP+ oxidoreductase(decarboxylating) | NADP + Prephenate -> NADPH + CO2 + p-hydroxyphenylpyruvate | cytosol | 1.3.1.13 | FSU_RS14850 | -
prephenate hydro-lyase (decarboxylating; phenylpyruvate-forming) | H+ + Prephenate -> H2O + CO2 + Phenylpyruvate | cytosol | 4.2.1.51, 4.2.1.91 | FSU_RS05015 | -
L-arogenate:2-oxoglutarate aminotransferase | Oxaloacetate + Pretyrosine <-> L-Aspartate + Prephenate | cytosol | 2.6.1.57, 2.6.1.78 | FSU_RS13425 and FSU_RS14875 | -
Shikimate:NADP+ 3-oxidoreductase | NADP + Shikimate <-> NADPH + H+ + 3-Dehydroshikimate | cytosol | 1.1.1.25, 1.1.1.282 | FSU_RS13250 | -
Phosphoenolpyruvate:D-erythrose-4-phosphate C-(1-carboxyvinyl)transferase (phosphate hydrolysing, 2-carboxy-2-oxoethyl-forming) | H2O + Phosphoenolpyruvate + D-Erythrose4-phosphate -> Phosphate + DAHP | cytosol | 2.5.1.54, 4.1.2.15 | - | -
2-Dehydro-3-deoxy-D-arabino-heptonate 7-phosphate phosphate-lyase (cyclyzing) | DAHP -> Phosphate + 5-Dehydroquinate | cytosol | 4.2.3.4 | FSU_RS13245 | -
3-Dehydroquinate hydro-lyase | 5-Dehydroquinate -> H2O + 3-Dehydroshikimate | cytosol | 4.2.1.10 | FSU_RS09810 | -

Genes: FSU_RS02795, FSU_RS02790, FSU_RS13245, FSU_RS14850, FSU_RS02580, FSU_RS02585, FSU_RS13250, FSU_RS05015, FSU_RS09355, FSU_RS13425, FSU_RS14875, FSU_RS02775, FSU_RS10040, FSU_RS09810